469378.5 (emmamglass/ProbioticsAndWomensHealth): Glycolysis / Gluconeogenesis
Organism: Cryptobacterium curtum DSM 15641
19 reactions and 27 genes.
The model file names no subsystems; reactions are grouped by the subsystem or pathway that their identifiers have in BiGG, VMH, KEGG or MetaCyc, so a group may be only a fragment of its pathway.
Gene identifiers with a prefix, such as ccu:Ccur_07360, appear to be sequence matches in KEGG and can belong to other species.

- Glucose-1-phosphate <-> D-glucose-6-phosphate in the cytosol. Phosphoglucomutase (EC 5.4.2.2, 5.4.2.5), encoded by ccu:Ccur_07360 or salx:SALLE_v1c03860.
- D-glucose-6-phosphate <-> beta-D-Glucose 6-phosphate in the cytosol. Glucose-6-Phosphate Isomerase (EC 5.1.3.15, 5.3.1.9), encoded by ccu:Ccur_01170 or bcw:Q7M_741.
- beta-D-Glucose 6-phosphate <-> D-fructose-6-phosphate in the cytosol. Glucose-6-Phosphate Isomerase (EC 5.3.1.9), encoded by ccu:Ccur_01170 or bcw:Q7M_741.
- beta-D-Glucose + ATP <-> ADP + H+ + beta-D-Glucose 6-phosphate in the cytosol. Glucokinase (EC 2.7.1.1, 2.7.1.2), encoded by ccu:Ccur_06730.
- CoA + Pyruvate + 2 Oxidizedferredoxin <-> CO2 + Acetyl-CoA + H+ + 2 Reducedferredoxin in the cytosol. pyruvate synthase (EC 1.2.7.-, 1.2.7.1), encoded by ccu:Ccur_09770 or ccu:Ccur_07890 or ccu:Ccur_08370 or ccu:Ccur_08360 or ccu:Ccur_07900 or dal:Dalk_2231 or ccu:Ccur_08380 or tgy:X802_03755.
- Pyruvate + TPP + H+ -> CO2 + 2-Hydroxyethyl-ThPP in the cytosol. pyruvate dehydrogenase E1 component alpha subunit (EC 1.2.4.1, 2.2.1.6, 4.1.1.1), encoded by ccu:Ccur_10450 or ccu:Ccur_08840 or ccu:Ccur_08850.
- 1,6-di-O-phosphonato-beta-D-fructofuranose <-> Glycerone-phosphate + Glyceraldehyde3-phosphate in the cytosol. 1,6-Diphosphofructose aldolase (EC 4.1.2.13), encoded by ccu:Ccur_03540.
- Glyceraldehyde3-phosphate <-> Glycerone-phosphate in the cytosol. Triosephosphate Isomerase (EC 5.3.1.1), encoded by ccu:Ccur_07150.
- NAD + Phosphate + Glyceraldehyde3-phosphate <-> NADH + H+ + 1,3-Bisphospho-D-glycerate in the cytosol. 3-phosphoglyceraldehyde dehydrogenase (EC 1.2.1.12, 1.2.1.59), encoded by ccu:Ccur_07130.
- ATP + 3-Phosphoglycerate <-> ADP + 1,3-Bisphospho-D-glycerate in the cytosol. 3-PGK (EC 2.7.2.3), encoded by dsd:GD606_04755 or ccu:Ccur_07140.
- H2O + NAD + Acetaldehyde <-> NADH + Acetate + 2 H+ in the cytosol. Aldehyde Dehydrogenase, Putative (Aldh) (EC 1.2.1.3, 1.2.1.5), encoded by ccu:Ccur_13620.
- ATP + CoA + Acetate -> PPi + AMP + Acetyl-CoA + H+ in the cytosol. Acetyl-Coa Synthetase (EC 6.2.1.1), encoded by ccu:Ccur_07940.
- H2O + 1,6-di-O-phosphonato-beta-D-fructofuranose <-> Phosphate + 6-O-phosphonato-beta-D-fructofuranose in the cytosol. D-fructose 1,6-diphosphatase (EC 3.1.3.11), encoded by ccu:Ccur_07950.
- 6-O-phosphonato-alpha-D-glucopyranose <-> 6-O-phosphonato-beta-D-fructofuranose in the cytosol. RXN-6182 (EC 5.3.1.9), encoded by ccu:Ccur_01170 or bcw:Q7M_741.
- ALPHA-D-GLUCOSE + ATP <-> ADP + H+ + 6-O-phosphonato-alpha-D-glucopyranose in the cytosol. ATP:alpha-D-glucose 6-phosphotransferase (EC 2.7.1.1, 2.7.1.2), encoded by ccu:Ccur_06730.
- Oxaloacetate + ITP -> IDP + CO2 + Phosphoenolpyruvate in the cytosol. Itp:Oxaloacetate Carboxy-Lyase (Adding Itp; Phosphoenolpyruvate-Forming) (EC 4.1.1.32), encoded by tbz:BK011_03200.
- 2-Phospho-D-glycerate <-> H2O + Phosphoenolpyruvate in the cytosol. 14-3-2-protein (EC 4.2.1.11), encoded by ccu:Ccur_10480.
- Oxaloacetate + GTP <-> CO2 + GDP + Phosphoenolpyruvate in the cytosol. Gtp:Oxaloacetate Carboxy-Lyase (Adding Gtp;Phosphoenolpyruvate-Forming) (EC 4.1.1.32), encoded by tbz:BK011_03200.
- 3-Phosphoglycerate <-> 2-Phospho-D-glycerate in the cytosol. 2-Phospho-D-glycerate 2,3-phosphomutase (EC 5.4.2.1, 5.4.2.11, 5.4.2.12), encoded by ccu:Ccur_07160.